Generated by homology with MetaCyc database (JunGeng/Microbiota-D3): thiamine formation from pyrithiamine and oxythiamine (yeast)
Organism: Lachnospiraceae bacterium
4 reactions and 2 genes.

- ATP + 5-(2-hydroxyethyl)-4-methylthiazole -> ADP + H+ + 4-methyl-5-(2-phosphooxyethyl)thiazole in the system. hydroxyethylthiazole kinase (EC 2.7.1.50), encoded by WP_009252922.1.
- 4-amino-2-methyl-5-(diphosphooxymethyl)pyrimidine + H+ + 4-methyl-5-(2-phosphooxyethyl)thiazole -> diphosphate + thiamine phosphate in the system. TMP diphosphorylase;thiamine-phosphate diphosphorylase;thiamine monophosphate pyrophosphorylase;thiamine phosphate synthase (EC 2.5.1.3), encoded by WP_016360266.1.
- ATP + 4-amino-2-methyl-5-pyrimidinemethanol -> ADP + 4-amino-2-methyl-5-(phosphooxymethyl)pyrimidine + H+ in the system. HMP kinase;4-amino-2-methyl-5-hydroxymethylpyrimidine kinase;hydroxymethylpyrimidine (HMP) kinase (EC 2.7.1.49), encoded by WP_016360266.1.
- 4-amino-2-methyl-5-(phosphooxymethyl)pyrimidine + ATP -> ADP + 4-amino-2-methyl-5-(diphosphooxymethyl)pyrimidine in the system. 4-amino-2-methyl-5-phosphomethylpyrimidine kinase;HMP-P kinase;4-amino-2-methyl-5-hydroxymethylpyrimidine phosphate kinase;hydroxymethylpyrimidine phosphate (HMP-P) kinase (EC 2.7.4.7), encoded by WP_016360266.1.